Fatty acid synthesis in Enterococcus durans ATCC 6056
Subsystem of AGORA 1.03 Enterococcus durans ATCC 6056, a genome-scale metabolic model of Enterococcus durans ATCC 6056. It holds 98 reactions and 5 genes.

1. 2-methylpropionyl-ACPmalonyl-[acyl-carrier-protein] C-acyltransferase (decarboxylating) (3OAS2M3)
   2-methylpropionyl-ACP,isobutyryl-ACP + H+ + Malonyl-[acyl-carrier protein] => 4-methyl-3-oxo-pentanoyl-ACP + acyl carrier protein + CO2  (cytosol)
   Genes: g.29871.CDS.500 and g.29871.CDS.19

2. 4-methyl-3-oxo-pentanoyl-ACPNADP+ oxidoreductase (3OAR4M5)
   4-methyl-3-oxo-pentanoyl-ACP + H+ + NADPH <=> 4-methyl-3-hydroxy-pentanoyl-ACP + NADP+  (cytosol)
   Genes: g.29871.CDS.315 or g.29871.CDS.988

3. acyl-[acyl-carrier-protein] synthetase  (n-C18:0) (AACPS6), EC 6.2.1.20
   acyl carrier protein + ATP + octadecanoate (n-C18:0) => AMP + Octadecanoyl-ACP (n-C18:0ACP) + Diphosphate  (cytosol)

4. acyl-[acyl-carrier-protein] synthetase  (n-C12:0) (AACPS7), EC 6.2.1.
   acyl carrier protein + ATP + laurate => AMP + Dodecanoyl-ACP (n-C12:0ACP) + Diphosphate  (cytosol)

5. 3-oxoacyl-[acyl-carrier-protein] synthase (n-C14:0) (3OAS140), EC 2.3.1.86
   Dodecanoyl-ACP (n-C12:0ACP) + H+ + Malonyl-[acyl-carrier protein] => 3-Oxotetradecanoyl-[acyl-carrier protein] + acyl carrier protein + CO2  (cytosol)
   Genes: g.29871.CDS.500 and g.29871.CDS.19

6. 3-oxoacyl-[acyl-carrier-protein] reductase (n-C14:0) (3OAR140), EC 1.1.1.100, 2.3.1.-, 2.3.1.85
   3-Oxotetradecanoyl-[acyl-carrier protein] + H+ + NADPH <=> (R)-3-Hydroxytetradecanoyl-[acyl-carrier protein] + NADP+  (cytosol)
   Genes: g.29871.CDS.315 or g.29871.CDS.988

7. 3-methylbutanoyl-ACPmalonyl-[acyl-carrier-protein] C-acyltransferase (decarboxylating) (3OAS3M4)
   3-methylbutanoyl-ACP,isovaleryl-ACP + H+ + Malonyl-[acyl-carrier protein] => 5-methyl-3-oxo-hexanoyl-ACP + acyl carrier protein + CO2  (cytosol)
   Genes: g.29871.CDS.500 and g.29871.CDS.19

8. 5-methyl-3-oxo-hexanoyl-ACPNADP+ oxidoreductase (3OAR5M6)
   5-methyl-3-oxo-hexanoyl-ACP + H+ + NADPH <=> 5-methyl-3-hydroxy-hexanoyl-ACP + NADP+  (cytosol)
   Genes: g.29871.CDS.315 or g.29871.CDS.988

9. 5-methyl-3-hydroxy-hexanoyl-ACP hydro-lyase (3HAD5M6)
   5-methyl-3-hydroxy-hexanoyl-ACP => 5-methyl-trans-hex-2-enoyl-ACP + H2O  (cytosol)
   Genes: unknown gene

10. 5-methyl-trans-hex-2-enoyl-ACPNAD+ oxidoreductase (A-specific) (EAR5M6x)
   5-methyl-trans-hex-2-enoyl-ACP + H+ + NADH => 5-methyl-hexanoyl-ACP + NAD+  (cytosol)
   Genes: g.29871.CDS.2526

11. 5-methyl-hexanoyl-ACPmalonyl-[acyl-carrier-protein] C-acyltransferase (decarboxylating) (3OAS5M6)
   5-methyl-hexanoyl-ACP + H+ + Malonyl-[acyl-carrier protein] => 7-methyl-3-oxo-octanoyl-ACP + acyl carrier protein + CO2  (cytosol)
   Genes: g.29871.CDS.500 and g.29871.CDS.19

12. 7-methyl-3-oxo-octanoyl-ACPNADP+ oxidoreductase (3OAR7M8)
   7-methyl-3-oxo-octanoyl-ACP + H+ + NADPH <=> 7-methyl-3-hydroxy-octanoyl-ACP + NADP+  (cytosol)
   Genes: g.29871.CDS.315 or g.29871.CDS.988

13. 7-methyl-3-hydroxy-octanoyl-ACP hydro-lyase (3HAD7M8)
   7-methyl-3-hydroxy-octanoyl-ACP => 7-methyl-trans-oct-2-enoyl-ACP + H2O  (cytosol)
   Genes: unknown gene

14. 7-methyl-trans-oct-2-enoyl-ACPNAD+ oxidoreductase (A-specific) (EAR7M8x)
   7-methyl-trans-oct-2-enoyl-ACP + H+ + NADH => 7-methyl-octanoyl-ACP + NAD+  (cytosol)
   Genes: g.29871.CDS.2526

15. 7-methyl-octanoyl-ACPmalonyl-[acyl-carrier-protein] C-acyltransferase (decarboxylating) (3OAS7M8)
   7-methyl-octanoyl-ACP + H+ + Malonyl-[acyl-carrier protein] => 9-methyl-3-oxo-decanoyl-ACP + acyl carrier protein + CO2  (cytosol)
   Genes: g.29871.CDS.500 and g.29871.CDS.19

16. 9-methyl-3-oxo-decanoyl-ACPNADP+ oxidoreductase (3OAR9M10)
   9-methyl-3-oxo-decanoyl-ACP + H+ + NADPH <=> 9-methyl-3-hydroxy-decanoyl-ACP + NADP+  (cytosol)
   Genes: g.29871.CDS.315 or g.29871.CDS.988

17. 9-methyl-3-hydroxy-decanoyl-ACP hydro-lyase (3HAD9M10)
   9-methyl-3-hydroxy-decanoyl-ACP => 9-methyl-trans-dec-2-enoyl-ACP + H2O  (cytosol)
   Genes: unknown gene

18. 9-methyl-trans-dec-2-enoyl-ACPNAD+ oxidoreductase (A-specific) (EAR9M10x)
   9-methyl-trans-dec-2-enoyl-ACP + H+ + NADH => 9-methyl-decanoyl-ACP + NAD+  (cytosol)
   Genes: g.29871.CDS.2526

19. 9-methyl-decanoyl-ACPmalonyl-[acyl-carrier-protein] C-acyltransferase (decarboxylating) (3OAS9M10)
   9-methyl-decanoyl-ACP + H+ + Malonyl-[acyl-carrier protein] => 11-methyl-3-oxo-dodecanoyl-ACP + acyl carrier protein + CO2  (cytosol)
   Genes: g.29871.CDS.500 and g.29871.CDS.19

20. 11-methyl-3-oxo-dodecanoyl-ACPNADP+ oxidoreductase (3OAR11M12)
   11-methyl-3-oxo-dodecanoyl-ACP + H+ + NADPH <=> 11-methyl-3-hydroxy-dodecanoyl-ACP + NADP+  (cytosol)
   Genes: g.29871.CDS.315 or g.29871.CDS.988

21. 11-methyl-3-hydroxy-dodecanoyl-ACP hydro-lyase (3HAD11M12)
   11-methyl-3-hydroxy-dodecanoyl-ACP => 11-methyl-trans-dodec-2-enoyl-ACP + H2O  (cytosol)
   Genes: unknown gene

22. 11-methyl-trans-dodec-2-enoyl-ACPNAD+ oxidoreductase (A-specific) (EAR11M12x)
   11-methyl-trans-dodec-2-enoyl-ACP + H+ + NADH => 11-methyl-dodecanoyl-ACP + NAD+  (cytosol)
   Genes: g.29871.CDS.2526

23. 11-methyl-dodecanoyl-ACPmalonyl-[acyl-carrier-protein] C-acyltransferase (decarboxylating) (3OAS11M12)
   11-methyl-dodecanoyl-ACP + H+ + Malonyl-[acyl-carrier protein] => 13-methyl-3-oxo-tetra-decanoyl-ACP + acyl carrier protein + CO2  (cytosol)
   Genes: g.29871.CDS.500 and g.29871.CDS.19

24. 13-methyl-3-oxo-tetra-decanoyl-ACPNADP+ oxidoreductase (3OAR13M14)
   13-methyl-3-oxo-tetra-decanoyl-ACP + H+ + NADPH <=> 13-methyl-3-hydroxy-tetra-decanoyl-ACP + NADP+  (cytosol)
   Genes: g.29871.CDS.988 or g.29871.CDS.315

25. 13-methyl-3-hydroxy-tetra-decanoyl-ACP hydro-lyase (3HAD13M14)
   13-methyl-3-hydroxy-tetra-decanoyl-ACP => 13-methyl-trans-tetra-dec-2-enoyl-ACP + H2O  (cytosol)
   Genes: unknown gene

26. 13-methyl-trans-tetra-dec-2-enoyl-ACPNAD+ oxidoreductase (A-specific) (EAR13M14x)
   13-methyl-trans-tetra-dec-2-enoyl-ACP + H+ + NADH => 13-methyl-tetra-decanoyl-ACP + NAD+  (cytosol)
   Genes: g.29871.CDS.2526

27. 13-methyl-tetra-decanoyl-ACPmalonyl-[acyl-carrier-protein] C-acyltransferase (decarboxylating) (3OAS13M14)
   13-methyl-tetra-decanoyl-ACP + H+ + Malonyl-[acyl-carrier protein] => 15-methyl-3-oxo-hexa-decanoyl-ACP + acyl carrier protein + CO2  (cytosol)
   Genes: g.29871.CDS.19 and g.29871.CDS.500

28. 15-methyl-3-oxo-hexa-decanoyl-ACPNADP+ oxidoreductase (3OAR15M16)
   15-methyl-3-oxo-hexa-decanoyl-ACP + H+ + NADPH <=> 15-methyl-3-hydroxy-hexa-decanoyl-ACP + NADP+  (cytosol)
   Genes: g.29871.CDS.988 or g.29871.CDS.315

29. 15-methyl-3-hydroxy-hexa-decanoyl-ACP hydro-lyase (3HAD15M16)
   15-methyl-3-hydroxy-hexa-decanoyl-ACP => 15-methyl-trans-hexa-dec-2-enoyl-ACP + H2O  (cytosol)
   Genes: unknown gene

30. 15-methyl-trans-hexa-dec-2-enoyl-ACPNAD+ oxidoreductase (A-specific) (EAR15M16x)
   15-methyl-trans-hexa-dec-2-enoyl-ACP + H+ + NADH => 15-methyl-hexa-decanoyl-ACP + NAD+  (cytosol)
   Genes: g.29871.CDS.2526

31. 4-methyl-3-oxo-hexanoyl-ACPmalonyl-[acyl-carrier-protein] C-acyltransferase (decarboxylating) (3OAS4M3O6)
   2-methylbutanoyl-ACP,2-methylbutyryl-ACP + H+ + Malonyl-[acyl-carrier protein] => 4-methyl-3-oxo-hexanoyl-ACP + acyl carrier protein + CO2  (cytosol)
   Genes: g.29871.CDS.500 and g.29871.CDS.19

32. 4-methyl-3-oxo-hexanoyl-ACPNADP+ oxidoreductase (3OAR4M6)
   4-methyl-3-oxo-hexanoyl-ACP + H+ + NADPH <=> 4-methyl-3-hydroxy-hexanoyl-ACP + NADP+  (cytosol)
   Genes: g.29871.CDS.315 or g.29871.CDS.988

33. 4-methyl-3-hydroxy-hexanoyl-ACP hydro-lyase (3HAD4M6)
   4-methyl-3-hydroxy-hexanoyl-ACP => 4-methyl-trans-hex-2-enoyl-ACP + H2O  (cytosol)
   Genes: unknown gene

34. 4-methyl-trans-hex-2-enoyl-ACPNAD+ oxidoreductase (A-specific) (EAR4M6x)
   4-methyl-trans-hex-2-enoyl-ACP + H+ + NADH => 4-methyl-hexanoyl-ACP + NAD+  (cytosol)
   Genes: g.29871.CDS.2526

35. 4-methyl-hexanoyl-ACPmalonyl-[acyl-carrier-protein] C-acyltransferase (decarboxylating) (3OAS4M6)
   4-methyl-hexanoyl-ACP + H+ + Malonyl-[acyl-carrier protein] => 6-methyl-3-oxo-octanoyl-ACP + acyl carrier protein + CO2  (cytosol)
   Genes: g.29871.CDS.19 and g.29871.CDS.500

36. 6-methyl-3-oxo-octanoyl-ACPNADP+ oxidoreductase (3OAR6M8)
   6-methyl-3-oxo-octanoyl-ACP + H+ + NADPH <=> 6-methyl-3-hydroxy-octanoyl-ACP + NADP+  (cytosol)
   Genes: g.29871.CDS.988 or g.29871.CDS.315

37. 6-methyl-3-hydroxy-octanoyl-ACP hydro-lyase (3HAD6M8)
   6-methyl-3-hydroxy-octanoyl-ACP => 6-methyl-trans-oct-2-enoyl-ACP + H2O  (cytosol)
   Genes: unknown gene

38. 6-methyl-trans-oct-2-enoyl-ACPNAD+ oxidoreductase (A-specific) (EAR6M8x)
   6-methyl-trans-oct-2-enoyl-ACP + H+ + NADH => 6-methyl-octanoyl-ACP + NAD+  (cytosol)
   Genes: g.29871.CDS.2526

39. 6-methyl-octanoyl-ACPmalonyl-[acyl-carrier-protein] C-acyltransferase (decarboxylating) (3OAS6M8)
   6-methyl-octanoyl-ACP + H+ + Malonyl-[acyl-carrier protein] => 8-methyl-3-oxo-decanoyl-ACP + acyl carrier protein + CO2  (cytosol)
   Genes: g.29871.CDS.500 and g.29871.CDS.19

40. 8-methyl-3-oxo-decanoyl-ACPNADP+ oxidoreductase (3OAR8M10)
   8-methyl-3-oxo-decanoyl-ACP + H+ + NADPH <=> 8-methyl-3-hydroxy-decanoyl-ACP + NADP+  (cytosol)
   Genes: g.29871.CDS.315 or g.29871.CDS.988

41. 8-methyl-3-hydroxy-decanoyl-ACP hydro-lyase (3HAD8M10)
   8-methyl-3-hydroxy-decanoyl-ACP => 8-methyl-trans-dec-2-enoyl-ACP + H2O  (cytosol)
   Genes: unknown gene

42. 8-methyl-trans-dec-2-enoyl-ACPNAD+ oxidoreductase (A-specific) (EAR8M10x)
   8-methyl-trans-dec-2-enoyl-ACP + H+ + NADH => 8-methyl-decanoyl-ACP + NAD+  (cytosol)
   Genes: g.29871.CDS.2526

43. 8-methyl-decanoyl-ACPmalonyl-[acyl-carrier-protein] C-acyltransferase (decarboxylating) (3OAS8M10)
   8-methyl-decanoyl-ACP + H+ + Malonyl-[acyl-carrier protein] => 10-methyl-3-oxo-dodecanoyl-ACP + acyl carrier protein + CO2  (cytosol)
   Genes: g.29871.CDS.500 and g.29871.CDS.19

44. 10-methyl-3-oxo-dodecanoyl-ACPNADP+ oxidoreductase (3OAR10M12)
   10-methyl-3-oxo-dodecanoyl-ACP + H+ + NADPH <=> 10-methyl-3-hydroxy-dodecanoyl-ACP + NADP+  (cytosol)
   Genes: g.29871.CDS.315 or g.29871.CDS.988

45. 10-methyl-3-hydroxy-dodecanoyl-ACP hydro-lyase (3HAD10M12)
   10-methyl-3-hydroxy-dodecanoyl-ACP => 10-methyl-trans-dodec-2-enoyl-ACP + H2O  (cytosol)
   Genes: unknown gene

46. 10-methyl-trans-dodec-2-enoyl-ACPNAD+ oxidoreductase (A-specific) (EAR10M12x)
   10-methyl-trans-dodec-2-enoyl-ACP + H+ + NADH => 10-methyl-dodecanoyl-ACP + NAD+  (cytosol)
   Genes: g.29871.CDS.2526

47. 10-methyl-dodecanoyl-ACPmalonyl-[acyl-carrier-protein] C-acyltransferase (decarboxylating) (3OAS10M12)
   10-methyl-dodecanoyl-ACP + H+ + Malonyl-[acyl-carrier protein] => 12-methyl-3-oxo-tetra-decanoyl-ACP + acyl carrier protein + CO2  (cytosol)
   Genes: g.29871.CDS.19 and g.29871.CDS.500

48. 12-methyl-3-oxo-tetra-decanoyl-ACPNADP+ oxidoreductase (3OAR12M14)
   12-methyl-3-oxo-tetra-decanoyl-ACP + H+ + NADPH <=> 12-methyl-3-hydroxy-tetra-decanoyl-ACP + NADP+  (cytosol)
   Genes: g.29871.CDS.988 or g.29871.CDS.315

49. 12-methyl-3-hydroxy-tetra-decanoyl-ACP hydro-lyase (3HAD12M14)
   12-methyl-3-hydroxy-tetra-decanoyl-ACP => 12-methyl-trans-tetra-dec-2-enoyl-ACP + H2O  (cytosol)
   Genes: unknown gene

50. 12-methyl-trans-tetra-dec-2-enoyl-ACPNAD+ oxidoreductase (A-specific) (EAR12M14x)
   12-methyl-trans-tetra-dec-2-enoyl-ACP + H+ + NADH => 12-methyl-tetra-decanoyl-ACP + NAD+  (cytosol)
   Genes: g.29871.CDS.2526

51. 12-methyl-tetra-decanoyl-ACPmalonyl-[acyl-carrier-protein] C-acyltransferase (decarboxylating) (3OAS12M14)
   12-methyl-tetra-decanoyl-ACP + H+ + Malonyl-[acyl-carrier protein] => 14-methyl-3-oxo-hexa-decanoyl-ACP + acyl carrier protein + CO2  (cytosol)
   Genes: g.29871.CDS.500 and g.29871.CDS.19

52. 14-methyl-3-oxo-hexa-decanoyl-ACPNADP+ oxidoreductase (3OAR14M16)
   14-methyl-3-oxo-hexa-decanoyl-ACP + H+ + NADPH <=> 14-methyl-3-hydroxy-hexa-decanoyl-ACP + NADP+  (cytosol)
   Genes: g.29871.CDS.315 or g.29871.CDS.988

53. 14-methyl-3-hydroxy-hexa-decanoyl-ACP hydro-lyase (3HAD14M16)
   14-methyl-3-hydroxy-hexa-decanoyl-ACP => 14-methyl-trans-hexa-dec-2-enoyl-ACP + H2O  (cytosol)
   Genes: unknown gene

54. 14-methyl-trans-hexa-dec-2-enoyl-ACPNAD+ oxidoreductase (A-specific) (EAR14M16x)
   14-methyl-trans-hexa-dec-2-enoyl-ACP + H+ + NADH => 14-methyl-hexa-decanoyl-ACP + NAD+  (cytosol)
   Genes: g.29871.CDS.2526

55. enoyl-[acyl-carrier-protein] reductase (NADH) (n-C10:0) (EAR100x), EC 2.3.1.-
   H+ + NADH + trans-Dec-2-enoyl-[acyl-carrier protein] => Decanoyl-ACP (n-C10:0ACP) + NAD+  (cytosol)
   Genes: g.29871.CDS.2526

56. 3-oxoacyl-[acyl-carrier-protein] synthase (n-C12:0) (3OAS120), EC 2.3.1.86
   Decanoyl-ACP (n-C10:0ACP) + H+ + Malonyl-[acyl-carrier protein] => 3-Oxododecanoyl-[acyl-carrier protein] + acyl carrier protein + CO2  (cytosol)
   Genes: g.29871.CDS.19 and g.29871.CDS.500

57. 3-oxoacyl-[acyl-carrier-protein] reductase (n-C12:0) (3OAR120), EC 1.1.1.100, 2.3.1.-, 2.3.1.85
   3-Oxododecanoyl-[acyl-carrier protein] + H+ + NADPH <=> (R)-3-Hydroxydodecanoyl-[acyl-carrier protein] + NADP+  (cytosol)
   Genes: g.29871.CDS.988 or g.29871.CDS.315

58. 10-methyl-trans-undec-2-enoyl-ACPNAD+ oxidoreductase (A-specific) (EAR10M11x)
   10-methyl-trans-undec-2-enoyl-ACP + H+ + NADH => 10-methyl-undecanoyl-ACP + NAD+  (cytosol)
   Genes: g.29871.CDS.2526

59. 10-methyl-undecanoyl-ACPmalonyl-[acyl-carrier-protein] C-acyltransferase (decarboxylating) (3OAS10M11)
   10-methyl-undecanoyl-ACP + H+ + Malonyl-[acyl-carrier protein] => 12-methyl-3-oxo-tridecanoyl-ACP + acyl carrier protein + CO2  (cytosol)
   Genes: g.29871.CDS.500 and g.29871.CDS.19

60. 12-methyl-3-oxo-tridecanoyl-ACPNADP+ oxidoreductase (3OAR12M13)
   12-methyl-3-oxo-tridecanoyl-ACP + H+ + NADPH <=> 12-methyl-3-hydroxy-tridecanoyl-ACP + NADP+  (cytosol)
   Genes: g.29871.CDS.315 or g.29871.CDS.988

61. enoyl-[acyl-carrier-protein] reductase (NADH) (n-C12:0) (EAR120x), EC 2.3.1.-
   H+ + NADH + trans-Dodec-2-enoyl-[acyl-carrier protein] => Dodecanoyl-ACP (n-C12:0ACP) + NAD+  (cytosol)
   Genes: g.29871.CDS.2526

62. enoyl-[acyl-carrier-protein] reductase (NADH) (n-C12:1) (EAR121x), EC 1.3.1.9
   H+ + NADH + trans-3-cis-5-dodecenoyl-[acyl-carrier protein] => cis-dodec-5-enoyl-[acyl-carrier protein] (n-C12:1) + NAD+  (cytosol)

63. 12-methyl-trans-tridec-2-enoyl-ACPNAD+ oxidoreductase (A-specific) (EAR12M13x)
   12-methyl-trans-tridec-2-enoyl-ACP + H+ + NADH => 12-methyl-tridecanoyl-ACP + NAD+  (cytosol)
   Genes: g.29871.CDS.2526

64. 12-methyl-tridecanoyl-ACPmalonyl-[acyl-carrier-protein] C-acyltransferase (decarboxylating) (3OAS12M13)
   12-methyl-tridecanoyl-ACP + H+ + Malonyl-[acyl-carrier protein] => 14-methyl-3-oxo-pentadecanoyl-ACP + acyl carrier protein + CO2  (cytosol)
   Genes: g.29871.CDS.500 and g.29871.CDS.19

65. 14-methyl-3-oxo-pentadecanoyl-ACPNADP+ oxidoreductase (3OAR14M15)
   14-methyl-3-oxo-pentadecanoyl-ACP + H+ + NADPH <=> 14-methyl-3-hydroxy-pentadecanoyl-ACP + NADP+  (cytosol)
   Genes: g.29871.CDS.988 or g.29871.CDS.315

66. enoyl-[acyl-carrier-protein] reductase (NADH) (n-C14:0) (EAR140x), EC 2.3.1.-
   H+ + NADH + trans-Tetradec-2-enoyl-[acyl-carrier protein] => Myristoyl-ACP (n-C14:0ACP) + NAD+  (cytosol)
   Genes: g.29871.CDS.2526

67. 3-oxoacyl-[acyl-carrier-protein] synthase (n-C16:0) (3OAS160), EC 2.3.1.86
   H+ + Malonyl-[acyl-carrier protein] + Myristoyl-ACP (n-C14:0ACP) => 3-Oxohexadecanoyl-[acyl-carrier protein] + acyl carrier protein + CO2  (cytosol)
   Genes: g.29871.CDS.500 and g.29871.CDS.19

68. 3-oxoacyl-[acyl-carrier-protein] reductase (n-C16:0) (3OAR160), EC 1.1.1.100, 2.3.1.-, 2.3.1.85
   3-Oxohexadecanoyl-[acyl-carrier protein] + H+ + NADPH <=> R-3-hydroxypalmitoyl-[acyl-carrier protein] + NADP+  (cytosol)
   Genes: g.29871.CDS.315 or g.29871.CDS.988

69. 3-hydroxy-palmetoyl-ACP synthesis (KAS_HP)
   2 H+ + Malonyl-[acyl-carrier protein] + Myristoyl-ACP (n-C14:0ACP) + NADPH => R-3-hydroxypalmitoyl-[acyl-carrier protein] + acyl carrier protein + CO2 + NADP+  (cytosol)

70. enoyl-[acyl-carrier-protein] reductase (NADH) (n-C14:1) (EAR141x), EC 1.3.1.9
   H+ + NADH + trans-3-cis-7-myristoleoyl-[acyl-carrier protein] => NAD+ + cis-tetradec-7-enoyl-[acyl-carrier protein] (n-C14:1)  (cytosol)

71. 14-methyl-trans-pentadec-2-enoyl-ACPNAD+ oxidoreductase (A-specific) (EAR14M15x)
   14-methyl-trans-pentadec-2-enoyl-ACP + H+ + NADH => 14-methyl-pentadecanoyl-ACP + NAD+  (cytosol)
   Genes: g.29871.CDS.2526

72. enoyl-[acyl-carrier-protein] reductase (NADH) (n-C16:0) (EAR160x), EC 1.3.1.9
   H+ + NADH + trans-Hexadec-2-enoyl-[acyl-carrier protein] => NAD+ + Palmitoyl-ACP (n-C16:0ACP)  (cytosol)
   Genes: g.29871.CDS.2526

73. 3-oxoacyl-[acyl-carrier-protein] synthase (n-C18:0) (3OAS180), EC 2.3.1.41
   H+ + Malonyl-[acyl-carrier protein] + Palmitoyl-ACP (n-C16:0ACP) => 3-Oxooctadecanoyl-[acyl-carrier protein] + acyl carrier protein + CO2  (cytosol)
   Genes: g.29871.CDS.500 and g.29871.CDS.19

74. 3-oxoacyl-[acyl-carrier-protein] reductase (n-C18:0) (3OAR180), EC 1.1.1.100
   3-Oxooctadecanoyl-[acyl-carrier protein] + H+ + NADPH <=> (R)-3-Hydroxyoctadecanoyl-[acyl-carrier protein] + NADP+  (cytosol)
   Genes: g.29871.CDS.988 or g.29871.CDS.315

75. enoyl-[acyl-carrier-protein] reductase (NADH) (n-C16:1) (EAR161x), EC 1.3.1.9
   H+ + NADH + trans-3-cis-9-palmitoleoyl-[acyl-carrier protein] => cis-hexadec-9-enoyl-[acyl-carrier protein] (n-C16:1) + NAD+  (cytosol)

76. enoyl-[acyl-carrier-protein] reductase (NADH) (n-C18:0) (EAR180x), EC 1.3.1.9
   H+ + NADH + trans-octadec-2-enoyl-[acyl-carrier protein] => NAD+ + Octadecanoyl-ACP (n-C18:0ACP)  (cytosol)
   Genes: g.29871.CDS.2526

77. enoyl-[acyl-carrier-protein] reductase (NADH) (n-C18:1) (EAR181x), EC 1.3.1.9
   H+ + NADH + trans-3-cis-11-vacceoyl-[acyl-carrier protein] => NAD+ + cis-octadec-11-enoyl-[acyl-carrier protein] (n-C18:1)  (cytosol)

78. enoyl-[acyl-carrier-protein] reductase (NADH) (n-C4:0) (EAR40x), EC 2.3.1.-
   But-2-enoyl-[acyl-carrier protein] + H+ + NADH => Butyryl-ACP (n-C4:0ACP) + NAD+  (cytosol)
   Genes: g.29871.CDS.2526

79. 3-oxoacyl-[acyl-carrier-protein] synthase (n-C6:0) (3OAS60), EC 2.3.1.86
   Butyryl-ACP (n-C4:0ACP) + H+ + Malonyl-[acyl-carrier protein] => 3-Oxohexanoyl-[acyl-carrier protein] + acyl carrier protein + CO2  (cytosol)
   Genes: g.29871.CDS.500 and g.29871.CDS.19

80. 3-oxoacyl-[acyl-carrier-protein] reductase (n-C6:0) (3OAR60), EC 1.1.1.100, 2.3.1.-, 2.3.1.85
   3-Oxohexanoyl-[acyl-carrier protein] + H+ + NADPH <=> (R)-3-Hydroxyhexanoyl-[acyl-carrier protein] + NADP+  (cytosol)
   Genes: g.29871.CDS.988 or g.29871.CDS.315

81. 4-methyl-trans-pent-2-enoyl-ACPNAD+ oxidoreductase (A-specific) (EAR4M5x)
   4-methyl-trans-pent-2-enoyl-ACP + H+ + NADH => 4-methyl-pentanoyl-ACP + NAD+  (cytosol)
   Genes: g.29871.CDS.2526

82. 4-methyl-pentanoyl-ACPmalonyl-[acyl-carrier-protein] C-acyltransferase (decarboxylating) (3OAS4M5)
   4-methyl-pentanoyl-ACP + H+ + Malonyl-[acyl-carrier protein] => 6-methyl-3-oxo-heptanoyl-ACP + acyl carrier protein + CO2  (cytosol)
   Genes: g.29871.CDS.500 and g.29871.CDS.19

83. 6-methyl-3-oxo-heptanoyl-ACPNADP+ oxidoreductase (3OAR6M7)
   6-methyl-3-oxo-heptanoyl-ACP + H+ + NADPH <=> 6-methyl-3-hydroxy-heptanoyl-ACP + NADP+  (cytosol)
   Genes: g.29871.CDS.315 or g.29871.CDS.988

84. enoyl-[acyl-carrier-protein] reductase (NADH) (n-C6:0) (EAR60x), EC 2.3.1.-
   H+ + NADH + trans-Hex-2-enoyl-[acyl-carrier protein] => Hexanoyl-ACP (n-C6:0ACP) + NAD+  (cytosol)
   Genes: g.29871.CDS.2526

85. 3-oxoacyl-[acyl-carrier-protein] synthase (n-C8:0) (3OAS80), EC 2.3.1.86
   H+ + Hexanoyl-ACP (n-C6:0ACP) + Malonyl-[acyl-carrier protein] => 3-Oxooctanoyl-[acyl-carrier protein] + acyl carrier protein + CO2  (cytosol)
   Genes: g.29871.CDS.19 and g.29871.CDS.500

86. 3-oxoacyl-[acyl-carrier-protein] reductase (n-C8:0) (3OAR80), EC 1.1.1.100, 2.3.1.-, 2.3.1.85
   3-Oxooctanoyl-[acyl-carrier protein] + H+ + NADPH <=> (R)-3-Hydroxyoctanoyl-[acyl-carrier protein] + NADP+  (cytosol)
   Genes: g.29871.CDS.988 or g.29871.CDS.315

87. 6-methyl-trans-hept-2-enoyl-ACPNAD+ oxidoreductase (A-specific) (EAR6M7x)
   6-methyl-trans-hept-2-enoyl-ACP + H+ + NADH => 6-methyl-heptanoyl-ACP + NAD+  (cytosol)
   Genes: g.29871.CDS.2526

88. 6-methyl-heptanoyl-ACPmalonyl-[acyl-carrier-protein] C-acyltransferase (decarboxylating) (3OAS6M7)
   6-methyl-heptanoyl-ACP + H+ + Malonyl-[acyl-carrier protein] => 8-methyl-3-oxo-nonanoyl-ACP + acyl carrier protein + CO2  (cytosol)
   Genes: g.29871.CDS.500 and g.29871.CDS.19

89. 8-methyl-3-oxo-nonanoyl-ACPNADP+ oxidoreductase (3OAR8M9)
   8-methyl-3-oxo-nonanoyl-ACP + H+ + NADPH <=> 8-methyl-3-hydroxy-nonanoyl-ACP + NADP+  (cytosol)
   Genes: g.29871.CDS.988 or g.29871.CDS.315

90. enoyl-[acyl-carrier-protein] reductase (NADH) (n-C8:0) (EAR80x), EC 2.3.1.-
   H+ + NADH + trans-Oct-2-enoyl-[acyl-carrier protein] => NAD+ + Octanoyl-ACP (n-C8:0ACP)  (cytosol)
   Genes: g.29871.CDS.2526

91. 3-oxoacyl-[acyl-carrier-protein] synthase (n-C10:0) (3OAS100), EC 2.3.1.86
   H+ + Malonyl-[acyl-carrier protein] + Octanoyl-ACP (n-C8:0ACP) => 3-Oxodecanoyl-[acyl-carrier protein] + acyl carrier protein + CO2  (cytosol)
   Genes: g.29871.CDS.19 and g.29871.CDS.500

92. 3-oxoacyl-[acyl-carrier-protein] reductase (n-C10:0) (3OAR100), EC 1.1.1.100, 2.3.1.-, 2.3.1.85
   3-Oxodecanoyl-[acyl-carrier protein] + H+ + NADPH <=> (R)-3-Hydroxydecanoyl-[acyl-carrier protein] + NADP+  (cytosol)
   Genes: g.29871.CDS.988 or g.29871.CDS.315

93. 8-methyl-trans-non-2-enoyl-ACPNAD+ oxidoreductase (A-specific) (EAR8M9x)
   8-methyl-trans-non-2-enoyl-ACP + H+ + NADH => 8-methyl-nonanoyl-ACP + NAD+  (cytosol)
   Genes: g.29871.CDS.2526

94. 8-methyl-nonanoyl-ACPmalonyl-[acyl-carrier-protein] C-acyltransferase (decarboxylating) (3OAS8M9)
   8-methyl-nonanoyl-ACP + H+ + Malonyl-[acyl-carrier protein] => 10-methyl-3-oxo-undecanoyl-ACP + acyl carrier protein + CO2  (cytosol)
   Genes: g.29871.CDS.19 and g.29871.CDS.500

95. 10-methyl-3-oxo-undecanoyl-ACPNADP+ oxidoreductase (3OAR10M11)
   10-methyl-3-oxo-undecanoyl-ACP + H+ + NADPH <=> 10-methyl-3-hydroxy-undecanoyl-ACP + NADP+  (cytosol)
   Genes: g.29871.CDS.988 or g.29871.CDS.315

96. beta-ketoacyl-ACP synthase (KAS14), EC 2.3.1.-, 2.3.1.179, 2.3.1.180
   Acetyl-ACP + H+ + Malonyl-[acyl-carrier protein] => acyl carrier protein + Acetoacetyl-ACP + CO2  (cytosol)
   Genes: g.29871.CDS.19 and g.29871.CDS.500

97. 3-oxoacyl-[acyl-carrier-protein] reductase (n-C4:0) (3OAR40), EC 1.1.1.100
   Acetoacetyl-ACP + H+ + NADPH <=> (3R)-3-Hydroxyacyl-[acyl-carrier protein] + NADP+  (cytosol)
   Genes: g.29871.CDS.315 or g.29871.CDS.988

98. Fatty acid biosynthesis (n-C18:0) (C180SN)
   Acetoacetyl-ACP + 23 H+ + 7 Malonyl-[acyl-carrier protein] + 16 NADPH => 7 acyl carrier protein + 7 CO2 + 8 H2O + 16 NADP+ + Octadecanoyl-ACP (n-C18:0ACP)  (cytosol)
   Genes: unknown gene

Genes: g.29871.CDS.988, g.29871.CDS.315, g.29871.CDS.19, g.29871.CDS.500, g.29871.CDS.2526